AGORA2 Lachnospiraceae bacterium 9 1 43BFAA: NAD metabolism
Organism: Lachnospiraceae bacterium 9 1 43BFAA
15 reactions and 10 genes.
Reactions are grouped by the subsystem they have in other AGORA2 strains.

reaction | equation | compartment | EC | gene rule | PMID
ASPO1: L-aspartate oxidase | L-aspartate + Water + O2 → Hydrogen peroxide + Ammonium + Oxaloacetate | cytoplasm | 1.4.3.16 | HMPREF0987_RS06850 | -
ASPO5: L-aspartate oxidase | L-aspartate + Fumarate → proton + Iminoaspartate + Succinate | cytoplasm | 1.4.3.16 | - | -
QULNS: quinolinate synthase | Dihydroxyacetone phosphate + Iminoaspartate → 2 Water + hydrogenphosphate + quinolinate(2-) | cytoplasm | 4.1.99.- | HMPREF0987_RS06855 | -
NNDPR: Nicotinate-Nucleotide Diphosphorylase (Carboxylating) | 2 proton + 5-Phospho-alpha-D-ribose 1-diphosphate + quinolinate(2-) → Carbon dioxide + Nicotinate D-ribonucleotide + Diphosphate | cytoplasm | 2.4.2.19 | HMPREF0987_RS06845 | -
NNATr: Nicotinate-Nucleotide Adenylyltransferase | ATP + proton + Nicotinate D-ribonucleotide → Deamino-NAD+ + Diphosphate | cytoplasm | 2.7.7.1, 2.7.7.18 | HMPREF0987_RS00720 | -
NADS1: NAD synthase (nh3) | ATP + Deamino-NAD+ + Ammonium → AMP + proton + Nicotinamide adenine dinucleotide + Diphosphate | cytoplasm | 6.3.1.5, 6.3.5.1 | HMPREF0987_RS07385 | -
NADS2: NAD Synthase (Glutamine-Hydrolysing) | ATP + Deamino-NAD+ + L-glutamine + Water → AMP + L-glutamate + proton + Nicotinamide adenine dinucleotide + Diphosphate | cytoplasm | 6.3.5.1 | HMPREF0987_RS07385 | -
NNDMBRT: Nicotinate-nucleotide dimethylbenzimidazole phosphoribosyltransferase | 5,6-Dimethylbenzimidazole + Nicotinate D-ribonucleotide → N1-(5-Phospho-alpha-D-ribosyl)-5,6-dimethylbenzimidazole + proton + Nicotinate | cytoplasm | 2.4.2.21 | HMPREF0987_RS03615 | -
NAPRT: NAPRTase | proton + Nicotinate + 5-Phospho-alpha-D-ribose 1-diphosphate → Nicotinate D-ribonucleotide + Diphosphate | cytoplasm | 2.4.2.11 | HMPREF0987_RS10620 | -
NP1_r: nucleotide phosphatase | proton + Nicotinate + alpha-D-Ribose 1-phosphate ⇌ Nicotinate D-ribonucleoside + hydrogenphosphate | cytoplasm | 2.4.2.1 | HMPREF0987_RS04920 | -
ASPO6: L-aspartate oxidase | L-aspartate + O2 → Hydrogen peroxide + proton + Iminoaspartate | cytoplasm | 1.4.3.16 | HMPREF0987_RS06850 | -
NADK: NAD Kinase | ATP + Nicotinamide adenine dinucleotide → ADP + proton + Nicotinamide adenine dinucleotide phosphate | cytoplasm | 2.7.1.23 | HMPREF0987_RS00615 | -
NADK2: NAD kinase (dTTP) | dTTP + Nicotinamide adenine dinucleotide → dTDP + proton + Nicotinamide adenine dinucleotide phosphate | cytoplasm | 2.7.1.23 | HMPREF0987_RS00615 | -
PNP: Purine-Nucleoside Phosphorylase | hydrogenphosphate + N-Ribosylnicotinamide ⇌ proton + Nicotinamide + alpha-D-Ribose 1-phosphate | cytoplasm | 2.4.2.-, 2.4.2.1 | HMPREF0987_RS04920 | -
NNAM: nicotinamidase | Water + Nicotinamide → Nicotinate + Ammonium | cytoplasm | 3.5.1.19 | HMPREF0987_RS04615 | -